Pyrimidine metabolism in Yarrowia lipolytica CLIB122
Subsystem of paralleltestYl (jdtibochab/sensitivityAnalysis), a genome-scale metabolic model of Yarrowia lipolytica CLIB122. It holds 64 reactions and 28 genes.

reaction | equation | compartment | EC | gene rule | PMID
76: 5'-nucleotidase (CMP) | H2O + CMP -> Phosphate + Cytidine | cytosol | - | YALI0F26785g | -
314: cytidine deaminase | H+ + H2O + Cytidine -> Ammonia + Uridine | cytosol | - | YALI0D17072g | -
1077: uridine kinase (ATP:uridine) | ATP + Uridine -> H+ + ADP + UMP | cytosol | - | YALI0E31009g | -
78: 5'-nucleotidase (UMP) | H2O + UMP -> Phosphate + Uridine | cytosol | - | YALI0F26785g | -
1078: uridine kinase (GTP:uridine) | Uridine + GTP -> H+ + UMP + GDP | cytosol | - | YALI0E31009g | -
1072: UMP kinase | ATP + UMP -> UDP + ADP | cytosol | - | YALI0F09339g | -
iYL0620: UTP:uridine 5'-phosphotransferase | Uridine + UTP <-> H+ + UDP + UMP | cytosol | - | YALI0E31009g | -
iYL0622: ITP:uridine 5'-phosphotransferase | Uridine + ITP <-> H+ + UMP + IDP | cytosol | - | YALI0E31009g | -
iYL0618: ITP:cytidine 5'-phosphotransferase | Cytidine + ITP <-> H+ + CMP + IDP | cytosol | - | YALI0E31009g | -
iYL0624: dATP:uridine 5'-phosphotransferase | Uridine + DATP <-> H+ + UMP + DADP | cytosol | - | YALI0E31009g | -
iYL0623: dATP:cytidine 5'-phosphotransferase | Cytidine + DATP <-> H+ + CMP + DADP | cytosol | - | YALI0E31009g | -
iYL0625: dGTP:uridine 5'-phosphotransferase | Uridine + DGTP <-> H+ + UMP + DGDP | cytosol | - | YALI0E31009g | -
iYL0626: dGTP:cytidine 5'-phosphotransferase | Cytidine + DGTP <-> H+ + CMP + DGDP | cytosol | - | YALI0E31009g | -
iYL0628: dTTP:uridine 5'-phosphotransferase | Uridine + DTTP <-> H+ + UMP + DTDP | cytosol | - | YALI0E31009g | -
799: nucleoside diphosphate kinase | ATP + DTDP -> ADP + DTTP | cytosol | - | YALI0F09229g | -
iYL0627: dTTP:cytidine 5'-phosphotransferase | Cytidine + DTTP <-> H+ + CMP + DTDP | cytosol | - | YALI0E31009g | -
R02092: dTDP phosphohydrolase | H2O + DTDP -> H+ + Phosphate + DTMP | cytosol | - | YALI0C19712g | -
363: dTMP kinase | ATP + DTMP -> ADP + DTDP | cytosol | - | YALI0C13354g | -
1617: 5'-nucleotidase (dTMP) | H2O + DTMP -> Phosphate + Thymidine | cytosol | - | YALI0F26785g | -
1044: thymidine phosphorylase | Phosphate + Thymidine <-> 2-Deoxy-D-ribose 1-phosphate + Thymine | cytosol | - | YALI0F30129g | -
333: deoxyuridine phosphorylase | Phosphate + Deoxyuridine <-> Uracil + 2-Deoxy-D-ribose 1-phosphate | cytosol | - | YALI0F30129g | -
1074: uracil phosphoribosyltransferase | 5-Phospho-alpha-D-ribose 1-diphosphate + Uracil -> UMP + Diphosphate | cytosol | - | YALI0F31273g | -
iYL0629: dCTP:uridine 5'-phosphotransferase | Uridine + DCTP <-> H+ + UMP + DCDP | cytosol | - | YALI0E31009g | -
797: nucleoside diphosphate kinase | ATP + DCDP -> ADP + DCTP | cytosol | - | YALI0F09229g | -
327: dCTP deaminase | H+ + H2O + DCTP -> Ammonia + DUTP | cytosol | - | YALI0C23210g | -
364: dUTP diphosphatase | H2O + DUTP -> H+ + Diphosphate + DUMP | cytosol | - | YALI0F19448g | -
326: dCMP deaminase | H+ + H2O + DCMP <-> Ammonia + DUMP | cytosol | - | YALI0C23210g | -
1045: thymidylate synthase | 5,10-Methylenetetrahydrofolate + DUMP -> 7,8-Dihydrofolate + DTMP | cytosol | - | YALI0C10901g | -
1079: uridylate kinase (dUMP) | ATP + DUMP -> ADP + DUDP | cytosol | - | YALI0F09339g | -
803: nucleoside diphosphate kinase | ATP + DUDP <-> ADP + DUTP | cytosol | - | YALI0F09229g | -
iYL0630: dUTP:uridine 5'-phosphotransferase | Uridine + DUTP <-> H+ + UMP + DUDP | cytosol | - | YALI0E31009g | -
iYL0632: dUTP:cytidine 5'-phosphotransferase | Cytidine + DUTP <-> H+ + CMP + DUDP | cytosol | - | YALI0E31009g | -
iYL0631: dCTP:cytidine 5'-phosphotransferase | Cytidine + DCTP <-> H+ + CMP + DCDP | cytosol | - | YALI0E31009g | -
1704: cytidylate kinase (dCMP) | ATP + DCMP <-> ADP + DCDP | cytosol | - | YALI0F09339g | -
R02095: dTTP nucleotidohydrolase | H2O + DTTP -> H+ + Phosphate + DTDP | cytosol | - | YALI0C19712g | -
315: cytidine kinase (GTP) | Cytidine + GTP -> H+ + CMP + GDP | cytosol | - | YALI0E31009g | -
iYL0615: ATP:cytidine 5'-phosphotransferase | ATP + Cytidine <-> H+ + CMP + ADP | cytosol | - | YALI0E31009g | -
iYL0616: UTP:cytidine 5'-phosphotransferase | Cytidine + UTP <-> H+ + UDP + CMP | cytosol | - | YALI0E31009g | -
250: carbamoyl-phosphate synthase (glutamine-hydrolysing) | H2O + L-Glutamine + 2 ATP + Bicarbonate -> 2 H+ + Phosphate + L-Glutamate + 2 ADP + Carbamoyl phosphate | cytosol | - | YALI0C23969g or YALI0D07370g or YALI0E09493g | -
214: aspartate carbamoyltransferase | L-Aspartate + Carbamoyl phosphate -> H+ + Phosphate + N-Carbamoyl-L-aspartate | cytosol | - | YALI0C23969g or YALI0D07370g or YALI0E09493g | -
349: dihydroorotase | H2O + (S)-Dihydroorotate <-> H+ + N-Carbamoyl-L-aspartate | cytosol | - | YALI0F22781g | -
318: cytosine deaminase | H+ + H2O + Cytosine -> Ammonia + Uracil | cytosol | - | YALI0F22517g | -
453: dihydoorotic acid dehydrogenase | Fumarate + (S)-Dihydroorotate -> Orotate + Succinate | cytosol | - | YALI0D18920g | -
820: orotate phosphoribosyltransferase | Diphosphate + Orotidine 5'-phosphate <-> 5-Phospho-alpha-D-ribose 1-diphosphate + Orotate | cytosol | - | YALI0F21527g | -
790: nucleoside diphosphatase | UDP + H2O -> H+ + Phosphate + UMP | cytosol | - | YALI0C19712g | -
811: nucleoside-diphosphate kinase (ATP:UDP) | UDP + ATP -> ADP + UTP | cytosol | - | YALI0F09229g | -
306: CTP synthase (glutamine) | H2O + L-Glutamine + ATP + UTP -> 2 H+ + Phosphate + L-Glutamate + ADP + CTP | cytosol | - | YALI0B05368g | -
806: nucleoside triphosphatase | H2O + CTP -> H+ + Phosphate + CDP | cytosol | - | YALI0C19712g | -
792: nucleoside diphosphatase | H2O + CDP -> H+ + Phosphate + CMP | cytosol | - | YALI0C19712g | -
795: nucleoside diphosphate kinase | ATP + CDP -> ADP + CTP | cytosol | - | YALI0F09229g | -
971: ribonucleoside-triphosphate reductase (CTP) | CTP + Reduced thioredoxin -> H2O + DCTP + Oxidized thioredoxin | cytosol | - | YALI0F01496g | -
1038: thioredoxin reductase (NADPH) | H+ + Nicotinamide adenine dinucleotide phosphate - reduced + Oxidized thioredoxin -> Nicotinamide adenine dinucleotide phosphate + Reduced thioredoxin | cytosol | - | YALI0D27126g and YALI0F01496g | -
973: ribonucleoside-triphosphate reductase (UTP) | UTP + Reduced thioredoxin -> H2O + DUTP + Oxidized thioredoxin | cytosol | - | YALI0F01496g | -
976: ribonucleotide reductase | CDP + Reduced thioredoxin -> H2O + Oxidized thioredoxin + DCDP | cytosol | - | YALI0D03333g or YALI0F31735g or YALI0B03630g | -
iYL0606: ribonucleotide reductase | UDP + Reduced thioredoxin -> H2O + Oxidized thioredoxin + DUDP | cytosol | - | (YALI0F31735g) or (YALI0B03630g and YALI0F01496g) | -
307: CTP synthase (NH3) | Ammonia + ATP + UTP -> 2 H+ + Phosphate + ADP + CTP | cytosol | - | YALI0B05368g | -
805: nucleoside triphosphatase | H2O + UTP -> H+ + UDP + Phosphate | cytosol | - | YALI0C19712g | -
R00662: Uridine triphosphate pyrophosphohydrolase | H2O + UTP -> H+ + UMP + Diphosphate | cytosol | - | YALI0B22924g | -
821: orotidine-5'-phosphate decarboxylase | H+ + Orotidine 5'-phosphate -> CO2 + UMP | cytosol | - | - | -
1039: thioredoxin reductase (NADPH) | H+ + Nicotinamide adenine dinucleotide phosphate - reduced + Oxidized thioredoxin -> Nicotinamide adenine dinucleotide phosphate + Reduced thioredoxin | mitochondrion | - | (YALI0E23540g and YALI0D27126g) or (YALI0E18029g and YALI0F01496g) | -
1615: 5'-nucleotidase (dCMP) | H2O + DCMP -> Phosphate + Deoxycytidine | cytosol | - | YALI0F26785g | -
329: deoxycytidine deaminase | H+ + H2O + Deoxycytidine -> Ammonia + Deoxyuridine | cytosol | - | YALI0D17072g | -
1703: cytidylate kinase (CMP) | CMP + ATP -> ADP + CDP | cytosol | - | YALI0F09339g | -
iYL0606_1: ribonucleotide reductase | Reduced thioredoxin [nucleus] + UDP [nucleus] -> H2O [cytosol] + Oxidized thioredoxin [nucleus] + DUDP [nucleus] | several | - | (YALI0F31735g) or (YALI0B03630g and YALI0F01496g) | -